1196172.3 (emmamglass/PATHGENN): Fatty acid elongation
Organism: Listeria monocytogenes serotype 4b str. 02-1289
9 reactions and 4 genes.
The model file names no subsystems; reactions are grouped by the subsystem or pathway that their identifiers have in BiGG, VMH, KEGG or MetaCyc, so a group may be only a fragment of its pathway.
Identifiers like lmf:LMOf2365_1433 are KEGG genes, often of other species, which seem to stand in for this genome's matching genes.

1. Acetyl-Coa C-Acyltransferase, Putative / 3-Ketoacyl-Coa Thiolase, Putative (rxn19980_c), EC 2.3.1.16, 2.3.1.9
   Acetyl-CoA + Butyryl-CoA ⇌ 3-Oxohexanoyl-CoA + CoA  (cytosol)
   Genes: lmf:LMOf2365_1433

2. Palmitoyl-Coa Deacylase (rxn20503_c), EC 3.1.2.2, 3.1.2.22
   Palmitoyl-CoA + H2O → Palmitate + CoA + H+  (cytosol)
   Genes: nfl:COO91_01788 or vbc:C5Q97_20690

3. Enoyl-Coa Hydratase (C8:0) (rxn34729_c), EC 4.2.1.17, 4.2.1.74
   (S)-Hydroxyoctanoyl-CoA ⇌ (2E)-Octenoyl-CoA + H2O  (cytosol)
   Genes: dex:HWD60_13890

4. Enoyl-Coa Hydratase (C6:0) (rxn34728_c), EC 4.2.1.-, 4.2.1.17, 4.2.1.74
   (S)-Hydroxyhexanoyl-CoA ⇌ (2E)-Hexenoyl-CoA + H2O  (cytosol)
   Genes: dex:HWD60_13890

5. Enoyl-Coa Hydratase (C14:0) (rxn34732_c), EC 4.2.1.17, 4.2.1.74
   (S)-3-Hydroxytetradecanoyl-CoA ⇌ (2E)-Tetradecenoyl-CoA + H2O  (cytosol)
   Genes: dex:HWD60_13890

6. Enoyl-Coa Hydratase (C12:0) (rxn34731_c), EC 4.2.1.17, 4.2.1.74
   (S)-3-Hydroxydodecanoyl-CoA ⇌ (2E)-Dodecenoyl-CoA + H2O  (cytosol)
   Genes: dex:HWD60_13890

7. Enoyl-Coa Hydratase (C10:0) (rxn34730_c), EC 4.2.1.17, 4.2.1.74
   (S)-Hydroxydecanoyl-CoA ⇌ (2E)-Decenoyl-CoA + H2O  (cytosol)
   Genes: dex:HWD60_13890

8. (3S)-3-Hydroxyacyl-CoA hydro-lyase (rxn06216_c), EC 4.2.1.-, 4.2.1.134, 4.2.1.17
   (S)-3-Hydroxyacyl-CoA ⇌ trans-2-Enoyl-CoA + H2O  (cytosol)
   Genes: dex:HWD60_13890

9. Enoyl-Coa Hydratase (C16:0) (rxn34733_c), EC 4.2.1.17, 4.2.1.74
   (S)-3-Hydroxyhexadecanoyl-CoA ⇌ (2E)-Hexadecenoyl-CoA + H2O  (cytosol)
   Genes: dex:HWD60_13890